Organism: Rattus norvegicus
Category: Metabolic
Propagated by homology from PW020155

## Summary
A triglyceride (TG, triacylglycerol, TAG, or triacylglyceride) is an ester derived from glycerol and three fatty acids. Triglycerides are the main constituents of body fat in humans and other animals, as well as vegetable fat. They are also present in the blood to enable the bidirectional transference of adipose fat and blood glucose from the liver, and are a major component of human skin oils. (Wikipedia) De novo biosynthesis of triglycerides is also known as the phosphatidic acid pathway, and it is mainly associated with the liver and adipose tissue. All membrane-localized enzymes are coloured dark green in the image. First, dihydroxyacetone phosphate (or glycerone phosphate) from glycolysis is used by the cytosolic enzyme glycerol-3-phosphate dehydrogenase [NAD(+)] to synthesize sn-glycerol 3-phosphate. Second, the mitochondrial outer membrane enzyme glycerol-3-phosphate acyltransferase esterifies an acyl-group to the sn-1 position of sn-glycerol 3-phosphate to form 1-acyl-sn-glycerol 3-phosphate (lysophosphatidic acid or LPA). The next three steps are localized to the endoplasmic reticulum membrane. The enzyme 1-acyl-sn-glycerol-3-phosphate acyltransferase converts LPA into phosphatidic acid (1,2-diacyl-sn-glycerol 3-phosphate) by esterifying an acyl-group to the sn-2 position of the glycerol backbone. Next, magnesium-dependent phosphatidate phosphatase catalyzes the conversion of phosphatidic acid into diacylglycerol. Last, the enzyme diacylglycerol O-acyltransferase synthesizes triacylglycerol from diacylglycerol and a fatty acyl-CoA.

## Reactions among these elements
1. Dihydroxyacetone phosphate + NADH => Glycerol 3-phosphate + NAD; enzyme: Glycerol-3-phosphate dehydrogenase [NAD(+)], cytoplasmic
2. Eicosanoyl-CoA + Glycerol 3-phosphate => Coenzyme A + LysoPA(20:0/0:0); enzyme: Glycerol-3-phosphate acyltransferase (Gpat2)
3. LysoPA(20:0/0:0) + Docosadienoyl-CoA => Coenzyme A + PA(20:0/22:2(13Z,16Z)); enzyme: 1-Acyl-sn-glycerol-3-phosphate acyltransferase
4. PA(20:0/22:2(13Z,16Z)) + Water => DG(20:0/22:2(13Z,16Z)/0:0) + Phosphate; enzyme: Phosphatidate phosphatase
5. DG(20:0/22:2(13Z,16Z)/0:0) + Erucoyl-CoA => TG(20:0/22:2(13Z,16Z)/22:1(13Z)) + Coenzyme A; enzyme: Diacylglycerol O-acyltransferase

## Proteins
Glycerol-3-phosphate dehydrogenase [NAD(+)], cytoplasmic (Gpd1, Q5I0F4)

## Metabolites
Coenzyme A; DG(20:0/22:2(13Z,16Z)/0:0); Dihydroxyacetone phosphate; Docosadienoyl-CoA; Eicosanoyl-CoA; Erucoyl-CoA; Glycerol 3-phosphate; Hydrogen Ion; LysoPA(20:0/0:0); NAD; NADH; PA(20:0/22:2(13Z,16Z)); Phosphate; TG(20:0/22:2(13Z,16Z)/22:1(13Z)); Water

Pathway: De Novo Triacylglycerol Biosynthesis TG(20:0/22:2(13Z,16Z)/22:1(13Z)) (PW170857)